# Folate biosynthesis - Verrucomicrobia bacterium IMCC26134
KEGG pathway vba00790
Organism: Verrucomicrobia bacterium IMCC26134 (Prokaryotes > Bacteria > Verrucomicrobiota > unclassified Verrucomicrobia)
Derived from the reference map by orthology, which does not show that the pathway is active here.
Class: Metabolism > Metabolism of cofactors and vitamins

PreQ1 biosynthesis, GTP => 7-Aminomethyl-7-deazaguanine (module M00988, complete in this genome)
1) GTP => Formamidopyrimidine nucleoside triphosphate. GTP + H2O <=> Formamidopyrimidine nucleoside triphosphate (R00428, EC 3.5.4.16). Catalysed by GTP cyclohydrolase IB: IMCC26134_13825.
2) Formamidopyrimidine nucleoside triphosphate => 2,5-Diaminopyrimidine nucleoside triphosphate. Formamidopyrimidine nucleoside triphosphate + H2O <=> 2,5-Diaminopyrimidine nucleoside triphosphate + Formate (R05046, EC 3.5.4.16). Catalysed by GTP cyclohydrolase IB: IMCC26134_13825.
3) 2,5-Diaminopyrimidine nucleoside triphosphate <=> 2,5-Diamino-6-(5'-triphosphoryl-3',4'-trihydroxy-2'-oxopentyl)-amino-4-oxopyrimidine (R05048, EC 3.5.4.16). Catalysed by GTP cyclohydrolase IB: IMCC26134_13825.
4) 2,5-Diamino-6-(5'-triphosphoryl-3',4'-trihydroxy-2'-oxopentyl)-amino-4-oxopyrimidine => 7,8-Dihydroneopterin 3'-triphosphate. 7,8-Dihydroneopterin 3'-triphosphate + H2O <=> 2,5-Diamino-6-(5'-triphosphoryl-3',4'-trihydroxy-2'-oxopentyl)-amino-4-oxopyrimidine (R04639, EC 3.5.4.16). Catalysed by GTP cyclohydrolase IB: IMCC26134_13825.
5) 7,8-Dihydroneopterin 3'-triphosphate => 6-Carboxy-5,6,7,8-tetrahydropterin. 7,8-Dihydroneopterin 3'-triphosphate + H2O <=> 6-Carboxy-5,6,7,8-tetrahydropterin + Acetaldehyde + Triphosphate (R09959, EC 4.1.2.50). Catalysed by 6-pyruvoyltetrahydropterin/6-carboxytetrahydropterin synthase: IMCC26134_07665, IMCC26134_13820.
6) 6-Carboxy-5,6,7,8-tetrahydropterin => 7-Carboxy-7-carbaguanine. 6-Carboxy-5,6,7,8-tetrahydropterin <=> 7-Carboxy-7-carbaguanine + Ammonia (R10002, EC 4.3.99.3). Catalysed by 7-carboxy-7-deazaguanine synthase: IMCC26134_01150.
7) 7-Carboxy-7-carbaguanine => 7-Cyano-7-carbaguanine. 2 ATP + Ammonia + 7-Carboxy-7-carbaguanine <=> 2 AMP + 2 Diphosphate + 7-Cyano-7-carbaguanine (R09978, EC 6.3.4.20). Catalysed by 7-cyano-7-deazaguanine synthase: IMCC26134_01145.
8) 7-Cyano-7-carbaguanine => 7-Aminomethyl-7-carbaguanine. 7-Aminomethyl-7-carbaguanine + 2 NADP+ <=> 7-Cyano-7-carbaguanine + 2 NADPH + 2 H+ (R07605, EC 1.7.1.13). Catalysed by 7-cyano-7-deazaguanine reductase: IMCC26134_14640.

Tetrahydrofolate biosynthesis, GTP => THF (module M00126, partly present)
1) GTP => Formamidopyrimidine nucleoside triphosphate. Reaction R00428 (IMCC26134_13825), as in step 1 of module M00988.
2) Formamidopyrimidine nucleoside triphosphate => 2,5-Diaminopyrimidine nucleoside triphosphate. Reaction R05046 (IMCC26134_13825), as in step 2 of module M00988.
3) 2,5-Diaminopyrimidine nucleoside triphosphate => 2,5-Diamino-6-(5'-triphosphoryl-3',4'-trihydroxy-2'-oxopentyl)-amino-4-oxopyrimidine. Reaction R05048 (IMCC26134_13825), as in step 3 of module M00988.
4) 2,5-Diamino-6-(5'-triphosphoryl-3',4'-trihydroxy-2'-oxopentyl)-amino-4-oxopyrimidine => 7,8-Dihydroneopterin 3'-triphosphate. Reaction R04639 (IMCC26134_13825), as in step 4 of module M00988.
5) 7,8-Dihydroneopterin 3'-triphosphate => Dihydroneopterin phosphate. Reaction R04638. No gene is listed for this step.
6) Dihydroneopterin phosphate => 7,8-Dihydroneopterin. Reaction R04621. No gene is listed for this step.
* Alternative to steps 5-6: 7,8-Dihydroneopterin 3'-triphosphate => 7,8-Dihydroneopterin. 7,8-Dihydroneopterin 3'-triphosphate + 3 H2O <=> 7,8-Dihydroneopterin + 3 Orthophosphate (R04620, EC 3.1.3.1). Catalysed by alkaline phosphatase D: IMCC26134_08780, IMCC26134_13315.
7) 7,8-Dihydroneopterin => 6-(Hydroxymethyl)-7,8-dihydropterin. 7,8-Dihydroneopterin <=> Glycolaldehyde + 6-(Hydroxymethyl)-7,8-dihydropterin (R03504, EC 4.1.2.25). Catalysed by 7,8-dihydroneopterin aldolase/epimerase/oxygenase: IMCC26134_05500.
8) 6-(Hydroxymethyl)-7,8-dihydropterin => 6-Hydroxymethyl-7,8-dihydropterin diphosphate. ATP + 6-(Hydroxymethyl)-7,8-dihydropterin <=> AMP + 6-Hydroxymethyl-7,8-dihydropterin diphosphate (R03503, EC 2.7.6.3). Catalysed by 2-amino-4-hydroxy-6-hydroxymethyldihydropteridine diphosphokinase: IMCC26134_05495.
9) From the product of step 7: 6-(Hydroxymethyl)-7,8-dihydropterin => Dihydropteroate. 6-(Hydroxymethyl)-7,8-dihydropterin + 4-Aminobenzoate <=> Dihydropteroate + H2O (R03066, EC 2.5.1.15). Catalysed by dihydropteroate synthase: IMCC26134_10725.
10) From the product of step 8: 6-Hydroxymethyl-7,8-dihydropterin diphosphate => Dihydropteroate. 6-Hydroxymethyl-7,8-dihydropterin diphosphate + 4-Aminobenzoate <=> Diphosphate + Dihydropteroate (R03067, EC 2.5.1.15). Catalysed by dihydropteroate synthase: IMCC26134_10725.
11) Dihydropteroate => Dihydrofolate. ATP + Dihydropteroate + L-Glutamate <=> ADP + Orthophosphate + Dihydrofolate (R02237, EC 6.3.2.12, 6.3.2.17). Catalysed by dihydrofolate synthase / folylpolyglutamate synthase: IMCC26134_10085.
12) Dihydrofolate <=> Tetrahydrofolate. Reaction R00936 or R00939. No gene is listed for this step.

Molybdenum cofactor biosynthesis, GTP => molybdenum cofactor (module M00880, partly present)
1) GTP => (8S)-3',8-Cyclo-7,8-dihydroguanosine 5'-triphosphate. GTP + S-Adenosyl-L-methionine + Reduced acceptor <=> (8S)-3',8-Cyclo-7,8-dihydroguanosine 5'-triphosphate + 5'-Deoxyadenosine + L-Methionine + Acceptor (R09394, EC 4.1.99.22). Catalysed by GTP 3',8-cyclase: IMCC26134_10815.
2) (8S)-3',8-Cyclo-7,8-dihydroguanosine 5'-triphosphate => Precursor Z. (8S)-3',8-Cyclo-7,8-dihydroguanosine 5'-triphosphate + H2O <=> Precursor Z + Diphosphate (R11372, EC 4.6.1.17). Catalysed by cyclic pyranopterin monophosphate synthase: moaC (IMCC26134_10795).
3) Precursor Z => Molybdopterin. Precursor Z + 2 Thiocarboxy-[sulfur-carrier protein] <=> Molybdopterin + 2 Sulfur-carrier protein (R09395, EC 2.8.1.12). Catalysed by molybdopterin synthase catalytic subunit: IMCC26134_10805.
4) Molybdopterin => Adenylated molybdopterin. ATP + Molybdopterin <=> Diphosphate + Adenylated molybdopterin (R09726, EC 2.7.7.75). Catalysed by molybdopterin adenylyltransferase: IMCC26134_10790.
5) Adenylated molybdopterin => Molybdoenzyme molybdenum cofactor. Reaction R09735. No gene is listed for this step.

Further reactions
* GTP => 2,5-Diamino-6-(5-phospho-D-ribosylamino)pyrimidin-4(3H)-one. GTP + 4 H2O <=> Formate + 2,5-Diamino-6-(5-phospho-D-ribosylamino)pyrimidin-4(3H)-one + 2 Orthophosphate (R00425, EC 3.5.4.25). Catalysed by 3,4-dihydroxy 2-butanone 4-phosphate synthase / GTP cyclohydrolase II: IMCC26134_01955.
* 7,8-Dihydroneopterin 3'-triphosphate => 6-Pyruvoyltetrahydropterin. 7,8-Dihydroneopterin 3'-triphosphate <=> 6-Pyruvoyltetrahydropterin + Triphosphate (R04286, EC 4.2.3.12). Catalysed by 6-pyruvoyltetrahydropterin/6-carboxytetrahydropterin synthase: IMCC26134_07665, IMCC26134_13820.
* 7,8-Dihydroneopterin => 7,8-Dihydroxanthopterin. 7,8-Dihydroneopterin + Oxygen <=> 7,8-Dihydroxanthopterin + Formate + Glycolaldehyde (R11037, EC 1.13.11.81). Catalysed by 7,8-dihydroneopterin aldolase/epimerase/oxygenase: IMCC26134_05500.
* 7,8-Dihydroneopterin <=> 7,8-Dihydromonapterin (R11073, EC 5.1.99.8). Catalysed by 7,8-dihydroneopterin aldolase/epimerase/oxygenase: IMCC26134_05500.
* Tetrahydrofolate <=> THF-L-glutamate. ATP + Tetrahydrofolate + L-Glutamate <=> ADP + Orthophosphate + THF-L-glutamate (R00942, EC 6.3.2.17). Catalysed by dihydrofolate synthase / folylpolyglutamate synthase: IMCC26134_10085.
* THF-polyglutamate <=> THF-polyglutamate. ATP + THF-polyglutamate(n) + L-Glutamate <=> ADP + Orthophosphate + THF-polyglutamate(n+1) (R04241, EC 6.3.2.17). Catalysed by dihydrofolate synthase / folylpolyglutamate synthase: IMCC26134_10085.

Compounds on the reference map, across all species
GTP; Tetrahydrofolate; 5-Phospho-alpha-D-ribose 1-diphosphate; 4-Hydroxybenzoate; Chorismate; Glycolaldehyde; Dihydrobiopterin; Tetrahydrobiopterin; Dihydrofolate; Folate; 4-Aminobenzoate; Sepiapterin; Dihydropteroate; 5,6,7,8-Tetrahydromethanopterin; 6-(Hydroxymethyl)-7,8-dihydropterin; 2,5-Diamino-6-(5-phospho-D-ribosylamino)pyrimidin-4(3H)-one; Pyrimidodiazepine; 7,8-Dihydrobiopterin; THF-polyglutamate; 6-Pyruvoyltetrahydropterin; 6-Lactoyl-5,6,7,8-tetrahydropterin; 6-Hydroxymethyl-7,8-dihydropterin diphosphate; 7,8-Dihydroneopterin; 7,8-Dihydroneopterin 3'-triphosphate; Formamidopyrimidine nucleoside triphosphate; 2,5-Diaminopyrimidine nucleoside triphosphate; Molybdopterin; Dihydroneopterin phosphate; Neopterin; 7,8-Dihydromethanopterin; 2,5-Diamino-6-(5'-triphosphoryl-3',4'-trihydroxy-2'-oxopentyl)-amino-4-oxopyrimidine; Biopterin; THF-L-glutamate; 4-Amino-4-deoxychorismate; 4a-Hydroxytetrahydrobiopterin; 7-Cyano-7-carbaguanine; 7-Aminomethyl-7-carbaguanine; Molybdoenzyme molybdenum cofactor; Precursor Z; Tetrahydrosarcinapterin; Adenylated molybdopterin; Guanylyl molybdenum cofactor; 6-Carboxy-5,6,7,8-tetrahydropterin; 7-Carboxy-7-carbaguanine; L-threo-Tetrahydrobiopterin; 4-(beta-D-Ribofuranosyl)aniline 5'-phosphate; N-[(7,8-Dihydropterin-6-yl)methyl]-4-(beta-D-ribofuranosyl)aniline 5'-phosphate; 7,8-Dihydroneopterin 2'-phosphate; 7,8-Dihydroneopterin 2',3'-cyclic phosphate; 5,6,7,8-Tetrahydromonapterin; 7,8-Dihydromonapterin; 7,8-Dihydroxanthopterin; 7,8-Dihydromonapterin 3'-triphosphate; 4-(beta-D-Ribofuranosyl)phenol 5'-phosphate; (8S)-3',8-Cyclo-7,8-dihydroguanosine 5'-triphosphate; Cytidylyl molybdenum cofactor; Thio-molybdenum cofactor; 6-(1'-Hydroxy-2'-oxopropyl)-tetrahydropterin

Modules complete in this genome
* PreQ1 biosynthesis, GTP => 7-Aminomethyl-7-deazaguanine (M00988)

Related pathways
* Purine metabolism; Benzoate degradation; Phenylalanine, tyrosine and tryptophan biosynthesis; One carbon pool by folate; Methane metabolism
